Organism: Pseudomonas aeruginosa
Category: Metabolite Pathway / Metabolic
Propagated by homology from SMP0001173

Summary:
Phospholipids are membrane components in P. aeruginosa. All phospholipids contain sn-glycerol-3-phosphate esterified with fatty acids at the sn-1 and sn-2 positions. The reaction starts from a glycerone phosphate (dihydroxyacetone phosphate) produced in glycolysis. The glycerone phosphate is transformed into an sn-glycerol 3-phosphate (glycerol 3 phosphate) by NADPH-driven glycerol-3-phosphate dehydrogenase. sn-Glycerol 3-phosphate is transformed to a 1-acyl-sn-glycerol 3-phosphate (lysophosphatidic acid). This can be achieved by an sn-glycerol-3-phosphate acyltransferase that interacts either with a long-chain acyl-CoA or with an acyl-[acp]. The 1-acyl-sn-glycerol 3-phosphate is transformed into a 1,2-diacyl-sn-glycerol 3-phosphate (phosphatidic acid) through a 1-acylglycerol-3-phosphate O-acyltransferase. This compound is then converted into a CPD-diacylglycerol through a CTP phosphatidate cytididyltransferase. CPD-diacylglycerol can be transformed either into an L-1-phosphatidylserine or an L-1-phosphatidylglycerol-phosphate through a phosphatidylserine synthase or a phosphatidylglycerophosphate synthase, respectively. The L-1-phosphatidylserine transforms into L-1-phosphatidylethanolamine through a phosphatidylserine decarboxylase. On the other hand, L-1-phosphatidylglycerol-phosphate gets transformed into an L-1-phosphatidyl-glycerol through a phosphatidylglycerophosphatase. These 2 products combine to produce a cardiolipin and an ethanolamine. The L-1 phosphatidyl-glycerol can also interact with cardiolipin synthase resulting in a glycerol and a cardiolipin.

Steps:
1. Dihydroxyacetone phosphate + Hydrogen Ion + NADPH => NADP + Glycerol 3-phosphate; catalysed by glycerol-3-phosphate dehydrogenase (aerobic); EC 1.1.1.94
2. Glycerol 3-phosphate + 9,10-Methylenetetradecanoyl-CoA => Coenzyme A + LPA(15:0cycw5/0:0); catalysed by Glycerol-3-phosphate acyltransferase (plsB)
3. LPA(15:0cycw5/0:0) + acyl-[acp] => a holo-[acyl-carrier protein] + PA(15:0cycw5/17:0cycw7); EC 2.3.1.51
4. Cytidine triphosphate + Hydrogen Ion + PA(15:0cycw5/17:0cycw7) => CDP-DG(15:0cycw5/17:0cycw7) + Pyrophosphate
5. CDP-DG(15:0cycw5/17:0cycw7) + L-Serine => Cytidine monophosphate + Hydrogen Ion + PS(15:0cycw5/17:0cycw7)
6. Hydrogen Ion + PS(15:0cycw5/17:0cycw7) => Carbon dioxide + PE(15:0cycw5/17:0cycw7); catalysed by Phosphatidylserine decarboxylase proenzyme (psd)
7. LPA(15:0cycw5/0:0) + 9,10-Methylenehexadecanoyl-CoA => Coenzyme A + PA(15:0cycw5/17:0cycw7)
8. acyl-[acp] + Glycerol 3-phosphate => a holo-[acyl-carrier protein] + LPA(15:0cycw5/0:0); catalysed by Glycerol-3-phosphate acyltransferase (plsB); EC 2.3.1.15
9. CDP-DG(18:1(9Z)/18:1(9Z)) + Glycerol 3-phosphate => Cytidine monophosphate + Hydrogen Ion + PGP(18:1(9Z)/18:1(9Z)); EC 2.7.8.5
10. Water + PGP(18:1(9Z)/18:1(9Z)) => PG(18:1(9Z)/18:1(9Z)) + Phosphate; catalysed by phosphatidylglycerophosphatase
11. PG(18:1(9Z)/18:1(9Z)) + PE(15:0cycw5/17:0cycw7) => Ethanolamine + CL(15:0cycw5/17:0cycw7/18:1(9Z)/18:1(9Z))
12. PG(15:0cycw5/17:0cycw7) + PG(18:1(9Z)/18:1(9Z)) => Glycerol + CL(15:0cycw5/17:0cycw7/18:1(9Z)/18:1(9Z)); catalysed by cardiolipin synthase (clsA); EC 2.7.8.-

Linked pathways:
Glycolysis and Pyruvate Dehydrogenase (SMP0000807) via Dihydroxyacetone phosphate

Proteins:
Cardiolipin synthase A (clsA, B7V5T6); acyl-[acp]; Phosphatidylserine decarboxylase proenzyme (psd, A6VD70); Glycerol-3-phosphate acyltransferase (plsB, B7V2U0)

Metabolites:
9,10-Methylenehexadecanoyl-CoA; 9,10-Methylenetetradecanoyl-CoA; CDP-DG(15:0cycw5/17:0cycw7); CDP-DG(18:1(9Z)/18:1(9Z)); CL(15:0cycw5/17:0cycw7/18:1(9Z)/18:1(9Z)); Carbon dioxide; Coenzyme A; Cytidine monophosphate; Cytidine triphosphate; Dihydroxyacetone phosphate; Ethanolamine; Glycerol; Glycerol 3-phosphate; Hydrogen Ion; L-Serine; LPA(15:0cycw5/0:0); NADP; NADPH; PA(15:0cycw5/17:0cycw7); PE(15:0cycw5/17:0cycw7); PG(15:0cycw5/17:0cycw7); PG(18:1(9Z)/18:1(9Z)); PGP(18:1(9Z)/18:1(9Z)); PS(15:0cycw5/17:0cycw7); Phosphate; Pyrophosphate; Water; a holo-[acyl-carrier protein]

References:
PMID 17038190, PMID 28767643, PMID 8654980, PMID 10984043, PMID 19047519

Pathway: Phospholipid Biosynthesis CL(15:0cycw5/17:0cycw7/18:1(9Z)/18:1(9Z)) (SMP0121485, PW122793)